Benzoate degradation in Sulfolobus islandicus LAL14/1
Subsystem of Path2Models BMID000000142556, a genome-scale metabolic model of Sulfolobus islandicus LAL14/1. It holds 4 reactions and 10 genes.
The model assigns no subsystems; reactions are grouped by the KEGG pathway of their KEGG reaction, so a group may be only a fragment of its pathway. Arrows are two-way because the pipeline did not curate directions.

1. Acetyl-CoA:acetyl-CoA C-acetyltransferase (MNXR341_i), EC 2.3.1.16, 2.3.1.9
   CoA + acetoacetyl-CoA(4-) <-> 2 acetyl-CoA(4-)  (intracellular)
   Genes: SIL_RS00820 [SiL_0166] or SIL_RS01390 [SiL_0278] or SIL_RS03755 [SiL_0749] or SIL_RS03760 [SiL_0750] or SIL_RS11510 [SiL_2285] or SIL_RS12695 [SiL_2528]

2. 4-Carboxymuconolactone carboxy-lyase (MNXR228_i), EC 4.1.1.44
   H(+) + 2-(carboxylatomethyl)-5-oxo-2,5-dihydro-2-furoate(2-) <-> CO(2) + 5-oxo-4,5-dihydro-2-furylacetate  (intracellular)
   Genes: SIL_RS11470 [SiL_2278]

3. (S)-3-Hydroxybutanoyl-CoA:NADP+ oxidoreductase (MNXR5688_i), EC 1.1.1.157, 1.1.1.35
   H(+) + acetoacetyl-CoA(4-) + NADPH <-> (S)-3-hydroxybutanoyl-CoA(4-) + NADP(+)  (intracellular)
   Genes: SIL_RS11100 [SiL_2207] or SIL_RS11520 [SiL_2287] or SIL_RS01460 [SiL_0292]

4. (S)-3-Hydroxybutanoyl-CoA hydro-lyase (MNXR1863_i), EC 4.2.1.-, 4.2.1.116, 4.2.1.17, 4.2.1.55
   H2O + crotonoyl-CoA(4-) <-> (S)-3-hydroxybutanoyl-CoA(4-)  (intracellular)
   Genes: SIL_RS01460 [SiL_0292]